Heme synthesis in Helicobacter pylori Hp H 24c
Subsystem of AGORA2 Helicobacter pylori Hp H 24c, a genome-scale metabolic model of Helicobacter pylori Hp H 24c, version 2.01. It holds 8 reactions and 8 genes.
Reactions are grouped by the subsystem they have in other AGORA2 strains.

1. Ferrochelatase, Cytosol (FCLTc)
   Fe2+ + Protoporphyrin => 2 H+ + Protoheme  (cytoplasm)
   Genes: AYS49_RS04490

2. glutamate-1-semialdehyde aminotransferase (G1SAT), EC 5.4.3.8
   L-Glutamate 1-semialdehyde <=> 5-Amino-4-oxopentanoate  (cytoplasm)
   Genes: AYS49_RS01875

3. Porphobilinogen Synthase (PPBNGS), EC 4.2.1.24
   2 5-Amino-4-oxopentanoate => 2 H2O + H+ + Porphobilinogen  (cytoplasm)
   Genes: AYS49_RS01170

4. Hydroxymethylbilane Synthase (HMBS), EC 2.5.1.61, 4.3.1.8
   H2O + 4 Porphobilinogen => Hydroxymethylbilane + 4 Ammonium  (cytoplasm)
   Genes: AYS49_RS01525

5. Uroporphyrinogen-Iii Synthase (UPP3S), EC 4.2.1.75
   Hydroxymethylbilane => H2O + Uroporphyrinogen III  (cytoplasm)
   Genes: AYS49_RS06240 or WP_001207073.1

6. Uroporphyrinogen Decarboxylase (Uroporphyrinogen Iii) (UPPDC1), EC 4.1.1.37
   4 H+ + Uroporphyrinogen III => 4 CO2 + Coproporphyrinogen III  (cytoplasm)
   Genes: AYS49_RS03235

7. Coproporphyrinogen Oxidase (O2 Required) (CPPPGO), EC 1.3.3.3
   Coproporphyrinogen III + 2 H+ + O2 => 2 CO2 + 2 H2O + Protoporphyrinogen IX  (cytoplasm)
   Genes: AYS49_RS06250

8. uroporphyrinogen decarboxylase (uroporphyrinogen I) (UPPDC2b), EC 4.1.1.37
   UroporphyrinogenI + 4 H+ => 4 CO2 + Coproporphyrinogen I  (cytoplasm)
   Genes: AYS49_RS03235

Genes: AYS49_RS06250, AYS49_RS04490, AYS49_RS01875, AYS49_RS01525, AYS49_RS01170, AYS49_RS06240, WP_001207073.1, AYS49_RS03235